Murein Biosynthesis in an organism or community that the file does not name
Subsystem of 761 (emmaatlls/git_repository_emma), a genome-scale metabolic model of an organism or community that the file does not name. It holds 13 reactions and 12 genes.
The model file names no subsystems; reactions are grouped by the subsystem or pathway that their identifiers have in BiGG, VMH, KEGG or MetaCyc, so a group may be only a fragment of its pathway.

1. N-Acetylneuraminate pyruvate-lyase (ACNPLYS), EC 2.5.1.56
   N-Acetyl-D-mannosamine + H2O + Phosphoenolpyruvate <-> N-Acetylneuraminate + Phosphate  (cytosol)
   Genes: CMKDEE_03482
   Rhea 19273, 19274; KEGG R01804; MetaNetX MNXR95297

2. Murein D,D-carboxypeptidase (murein5p3p) (periplasm) (MDDCP5pp), EC 3.4.16.4
   H2O + Two linked disacharide pentapeptide and tripeptide murein units (uncrosslinked, middle of chain) -> D-Alanine + Two linked disacharide tetrapeptide and tripeptide murein units (uncrosslinked, middle of chain)  (periplasm)
   Genes: CMKDEE_02800 or CMKDEE_04201 or CMKDEE_04731
   MetaNetX MNXR143209

3. Murein polymerizing transglycosylase (MPTG)
   2 Undecaprenyl-diphospho-N-acetylmuramoyl-(N-acetylglucosamine)-L-ala-D-glu-meso-2,6-diaminopimeloyl-D-ala-D-ala [cytosol] -> 2 H+ [cytosol] + Two linked disacharide pentapeptide murein units (uncrosslinked, middle of chain) [periplasm] + 2 Undecaprenyl diphosphate [cytosol]
   Genes: CMKDEE_00024 or CMKDEE_02289 or CMKDEE_02906 or CMKDEE_02909 or (CMKDEE_00024 and CMKDEE_02906) or (CMKDEE_02289 and CMKDEE_02906) or (CMKDEE_02906 and CMKDEE_03635) or (CMKDEE_00024 and CMKDEE_02906 and CMKDEE_03635) or (CMKDEE_02289 and CMKDEE_02906 and CMKDEE_03635) or (CMKDEE_02906 and CMKDEE_02909 and CMKDEE_03635) or (CMKDEE_02906 and CMKDEE_03573 and CMKDEE_03635)
   MetaNetX MNXR143249

4. Murein crosslinking transpeptidase 1A:(A2pm->D-ala) (periplasm) (MCTP1App)
   Two linked disacharide pentapeptide murein units (uncrosslinked, middle of chain) -> D-Alanine + Two disacharide linked murein units, pentapeptide crosslinked tetrapeptide (A2pm->D-ala) (middle of chain)  (periplasm)
   Genes: CMKDEE_00024 or CMKDEE_02909 or CMKDEE_03640 or CMKDEE_03907 or (CMKDEE_03640 and CMKDEE_03907) or (CMKDEE_02909 and CMKDEE_03640 and CMKDEE_03907)
   MetaNetX MNXR101426

5. Murein D,D-carboxypeptidase (murein5px4p) (periplasm) (MDDCP1pp), EC 3.4.16.4
   H2O + Two disacharide linked murein units, pentapeptide crosslinked tetrapeptide (A2pm->D-ala) (middle of chain) -> D-Alanine + Two disacharide linked murein units, tetrapeptide corsslinked tetrapeptide (A2pm->D-ala) (middle of chain)  (periplasm)
   Genes: CMKDEE_02800 or CMKDEE_04201 or CMKDEE_04731
   MetaNetX MNXR143206

6. Murein L,D-carboxypeptidase (murein5px4p) (periplasm) (MLDCP1App), EC 3.4.17.13
   H2O + Two disacharide linked murein units, pentapeptide crosslinked tetrapeptide (A2pm->D-ala) (middle of chain) -> D-Alanyl-D-alanine + Two disacharide linked murein units, tripeptide crosslinked tetrapeptide (A2pm->D-ala) (middle of chain)  (periplasm)
   MetaNetX MNXR143237

7. Murein crosslinking transpeptidase 1B:(A2pm->A2pm) (periplasm) (MCTP1Bpp)
   Two linked disacharide pentapeptide murein units (uncrosslinked, middle of chain) -> D-Alanyl-D-alanine + Two disacharide linked murein units, pentapeptide corsslinked tripeptide (A2pm->A2pm) (middle of chain)  (periplasm)
   Genes: CMKDEE_00024 or CMKDEE_02909
   MetaNetX MNXR143204

8. Murein L,D-carboxypeptidase (murein5px3p) (periplasm) (MLDCP3App), EC 3.4.17.13
   H2O + Two disacharide linked murein units, pentapeptide corsslinked tripeptide (A2pm->A2pm) (middle of chain) -> D-Alanyl-D-alanine + Two disacharide linked murein units, tripeptide crosslinked tripeptide (A2pm->A2pm) (middle of chain)  (periplasm)
   MetaNetX MNXR143241

9. Murein D,D-carboxypeptidase (murein5p5p) (periplasm) (MDDCP3pp), EC 3.4.16.4
   H2O + Two linked disacharide pentapeptide murein units (uncrosslinked, middle of chain) -> D-Alanine + Two linked disacharide pentapeptide and tetrapeptide murein units (uncrosslinked, middle of chain)  (periplasm)
   Genes: CMKDEE_02800 or CMKDEE_04201 or CMKDEE_04731
   MetaNetX MNXR101431

10. Murein D,D-carboxypeptidase (murein5p4p) (periplasm) (MDDCP4pp), EC 3.4.16.4
   H2O + Two linked disacharide pentapeptide and tetrapeptide murein units (uncrosslinked, middle of chain) -> D-Alanine + Two linked disacharide tetrapeptide murein units (uncrosslinked, middle of chain)  (periplasm)
   Genes: CMKDEE_02800 or CMKDEE_04201 or CMKDEE_04731
   MetaNetX MNXR143208

11. Murein polymerizing transglycosylase 2 (three linked units) (MPTG2)
   Two linked disacharide pentapeptide murein units (uncrosslinked, middle of chain) [periplasm] + Undecaprenyl-diphospho-N-acetylmuramoyl-(N-acetylglucosamine)-L-ala-D-glu-meso-2,6-diaminopimeloyl-D-ala-D-ala [cytosol] -> H+ [cytosol] + Three linked disacharide pentapeptide murein units (uncrosslinked, middle of chain) [periplasm] + Undecaprenyl diphosphate [cytosol]
   Genes: CMKDEE_00024 or CMKDEE_02289 or CMKDEE_02906 or CMKDEE_02909 or (CMKDEE_00024 and CMKDEE_02906) or (CMKDEE_02289 and CMKDEE_02906) or (CMKDEE_02906 and CMKDEE_03635) or (CMKDEE_00024 and CMKDEE_02906 and CMKDEE_03635) or (CMKDEE_02289 and CMKDEE_02906 and CMKDEE_03635) or (CMKDEE_02906 and CMKDEE_02909 and CMKDEE_03635) or (CMKDEE_02906 and CMKDEE_03573 and CMKDEE_03635)
   MetaNetX MNXR143250

12. Murein crosslinking transpeptidase 1A:(A2pm->D-ala) (periplasm) (MCTP2App)
   Three linked disacharide pentapeptide murein units (uncrosslinked, middle of chain) -> 2 D-Alanine + Three disacharide linked murein units (pentapeptide crosslinked tetrapeptide (A2pm->D-ala) tetrapeptide corsslinked tetrapeptide (A2pm->D-ala)) (middle of chain)  (periplasm)
   Genes: CMKDEE_00024 or CMKDEE_02909 or CMKDEE_03640 or CMKDEE_03907 or (CMKDEE_03640 and CMKDEE_03907) or (CMKDEE_02909 and CMKDEE_03640 and CMKDEE_03907)
   MetaNetX MNXR143205

13. Murein D,D-carboxypeptidase (murein5px4px4p) (periplasm) (MDDCP2pp), EC 3.4.16.4
   H2O + Three disacharide linked murein units (pentapeptide crosslinked tetrapeptide (A2pm->D-ala) tetrapeptide corsslinked tetrapeptide (A2pm->D-ala)) (middle of chain) -> D-Alanine + Three disacharide linked murein units (tetrapeptide crosslinked tetrapeptide (A2pm->D-ala) & tetrapeptide corsslinked tetrapeptide (A2pm->D-ala)) (middle of chain)  (periplasm)
   Genes: CMKDEE_02800 or CMKDEE_04201 or CMKDEE_04731
   MetaNetX MNXR143207